blankName (saracardoso/Metabolic_Models): Sulfur metabolism
Organism: Homo sapiens
8 reactions and 7 genes.

1. MAR03861, EC 2.6.1.1
   3-sulfinoalanine + AKG + H+ → 3-sulfinylpyruvic acid + glutamate  (cytosol)
   Genes: GOT1 Closed in the default model.

2. MAR03851
   3-sulfinylpyruvic acid + H2O → H+ + pyruvate + sulfite  (cytosol) Closed in the default model.

3. MAR03866
   3-sulfinylpyruvic acid + H2O → H+ + pyruvate + sulfite  (mitochondria)

4. MAR03915, EC 2.1.1.8
   SAM + THF → 5-methyl-THF + SAH  (cytosol)
   Genes: HNMT Closed in the default model.

5. MAR04084, EC 3.1.3.7
   H2O + PAP → AMP + Pi  (cytosol)
   Genes: BPNT2 or BPNT1
   Evidence: PMID 10224133

6. MAR04187, EC 3.1.3.7
   H2O + PAPS → adenylyl sulfate + Pi  (cytosol)
   Genes: BPNT2 or BPNT1
   Evidence: PMID 10224133 Closed in the default model.

7. MAR04701, EC 1.5.8.4
   dimethylglycine + H+ + SAH → SAM + sarcosine  (cytosol)
   Genes: SARDH or DMGDH

8. MAR04840, EC 1.1.1.50
   H2O + H2S2O3 → 2 H+ + H2S + sulfate  (cytosol)
   Genes: AKR1C4 Closed in the default model.